A KEGG organism pathway
Organism: Mycolicibacterium helvum (Prokaryotes > Bacteria > Actinomycetota > Mycolicibacterium)
Genes are placed on KEGG's reference pathway by orthology. The organism may not use every step.

[Reaction sequence 1]
1) ADP => dADP. dADP + Thioredoxin disulfide + H2O <=> Thioredoxin + ADP (R02017, EC 1.17.4.1). Catalysed by ribonucleoside-diphosphate reductase alpha chain: nrdE (MHEL_41580); ribonucleoside-diphosphate reductase beta chain: nrdF2 (MHEL_41710).
2) dADP <=> dATP. ATP + dADP <=> ADP + dATP (R01137, EC 2.7.4.6). Catalysed by nucleoside-diphosphate kinase: ndk (MHEL_02060).
3) New starting compound: GDP => dGDP. dGDP + Thioredoxin disulfide + H2O <=> GDP + Thioredoxin (R02019, EC 1.17.4.1). Catalysed by ribonucleoside-diphosphate reductase alpha chain: nrdE; ribonucleoside-diphosphate reductase beta chain: nrdF2.
4) dGDP <=> dGTP. ATP + dGDP <=> ADP + dGTP (R01857, EC 2.7.4.6). Catalysed by nucleoside-diphosphate kinase: ndk.
5) New starting compound: CDP => dCDP. dCDP + Thioredoxin disulfide + H2O <=> Thioredoxin + CDP (R02024, EC 1.17.4.1). Catalysed by ribonucleoside-diphosphate reductase alpha chain: nrdE; ribonucleoside-diphosphate reductase beta chain: nrdF2.
6) dCDP <=> dCTP. ATP + dCDP <=> ADP + dCTP (R02326, EC 2.7.4.6). Catalysed by nucleoside-diphosphate kinase: ndk.
7) New starting compound: UDP <=> dUDP. dUDP + Thioredoxin disulfide + H2O <=> Thioredoxin + UDP (R02018, EC 1.17.4.1). Catalysed by ribonucleoside-diphosphate reductase alpha chain: nrdE; ribonucleoside-diphosphate reductase beta chain: nrdF2.
8) dUDP <=> dUTP. ATP + dUDP <=> ADP + dUTP (R02331, EC 2.7.4.6). Catalysed by nucleoside-diphosphate kinase: ndk.

[Reaction sequence 2]
1) UDP <=> dUDP. Reaction R02018 (nrdE, nrdF2), as in step 7 of reaction sequence 1.
2) dUDP <=> dUTP. Reaction R02331 (ndk), as in step 8 of reaction sequence 1.
3) dUTP => dUMP. dUTP + H2O <=> dUMP + Diphosphate (R02100, EC 3.6.1.23). Catalysed by dUTP diphosphatase: dut (MHEL_45770).
4) dUMP => dTMP. dUMP + 5,10-Methylenetetrahydrofolate <=> Dihydrofolate + dTMP (R02101, EC 2.1.1.45). Catalysed by thymidylate synthase: thyA (MHEL_45090). Alternatively: 5,10-Methylenetetrahydrofolate + dUMP + NADPH + H+ <=> Tetrahydrofolate + dTMP + NADP+ (R06613, EC 2.1.1.148). Catalysed by thymidylate synthase (FAD): thyX (MHEL_45130).
5) dTMP => dTDP. ATP + dTMP <=> ADP + dTDP (R02094, EC 2.7.4.9). Catalysed by dTMP kinase: tmk (MHEL_36390).
6) dTDP <=> dTTP. ATP + dTDP <=> ADP + dTTP (R02093, EC 2.7.4.6). Catalysed by nucleoside-diphosphate kinase: ndk.

[Reaction sequence 3]
1) IMP => Xanthosine 5'-phosphate. IMP + NAD+ + H2O <=> Xanthosine 5'-phosphate + NADH + H+ (R01130, EC 1.1.1.205). Catalysed by IMP dehydrogenase: guaB (MHEL_34530), MHEL_34540.
2) Xanthosine 5'-phosphate => GMP. ATP + Xanthosine 5'-phosphate + Ammonia <=> AMP + Diphosphate + GMP (R01230, EC 6.3.5.2). Catalysed by GMP synthase (glutamine-hydrolysing): guaA (MHEL_34690). Alternatively: ATP + Xanthosine 5'-phosphate + L-Glutamine + H2O <=> AMP + Diphosphate + GMP + L-Glutamate (R01231, EC 6.3.5.2). Catalysed by GMP synthase (glutamine-hydrolysing): guaA.
3) GMP <=> GDP. ATP + GMP <=> ADP + GDP (R00332, EC 2.7.4.8). Catalysed by guanylate kinase: gmk (MHEL_47910).
4) GDP <=> GTP. ATP + GDP <=> ADP + GTP (R00330, EC 2.7.4.6). Catalysed by nucleoside-diphosphate kinase: ndk.

[Reaction sequence 4]
1) UMP <=> UDP. ATP + UMP <=> ADP + UDP (R00158, EC 2.7.4.22). Catalysed by uridylate kinase: pyrH (MHEL_44030).
2) UDP <=> UTP. ATP + UDP <=> ADP + UTP (R00156, EC 2.7.4.6). Catalysed by nucleoside-diphosphate kinase: ndk.
3) UTP => CTP. ATP + UTP + Ammonia <=> ADP + Orthophosphate + CTP (R00571, EC 6.3.4.2). Catalysed by CTP synthase: pyrG (MHEL_54970). Alternatively: ATP + UTP + L-Glutamine + H2O <=> ADP + Orthophosphate + CTP + L-Glutamate (R00573, EC 6.3.4.2). Catalysed by CTP synthase: pyrG.
4) CTP <=> CDP. ATP + CDP <=> ADP + CTP (R00570, EC 2.7.4.6). Catalysed by nucleoside-diphosphate kinase: ndk.

[Reaction sequence 5 (genes listed for only part of it)]
1) AMP => IMP. Reaction R00181. No gene is listed for this step.
2) IMP => Inosine. IMP + H2O <=> Inosine + Orthophosphate (R01126, EC 3.1.3.5). Catalysed by 5'-nucleotidase: MHEL_43330.
3) From the substrate of step 1: AMP => Adenosine. AMP + H2O <=> Adenosine + Orthophosphate (R00183, EC 3.1.3.5). Catalysed by 5'-nucleotidase: MHEL_43330.
4) Adenosine => Inosine. Adenosine + H2O <=> Inosine + Ammonia (R01560, EC 3.5.4.4). Catalysed by adenosine deaminase: add (MHEL_35410); purine-nucleoside/S-methyl-5'-thioadenosine phosphorylase / adenosine deaminase: MHEL_58340.
5) Inosine <=> Hypoxanthine. Inosine + Orthophosphate <=> Hypoxanthine + alpha-D-Ribose 1-phosphate (R01863, EC 2.4.2.1). Catalysed by purine-nucleoside phosphorylase: punA (MHEL_35530); purine-nucleoside/S-methyl-5'-thioadenosine phosphorylase / adenosine deaminase: MHEL_58340.
6) Hypoxanthine => Xanthine. Hypoxanthine + NAD+ + H2O <=> Xanthine + NADH + H+ (R01768, EC 1.17.1.4). Catalysed by xanthine dehydrogenase YagR molybdenum-binding subunit: MHEL_55380; xanthine dehydrogenase YagS FAD-binding subunit: MHEL_55360; xanthine dehydrogenase YagT iron-sulfur-binding subunit: MHEL_55370.
7) Xanthine => Urate. Xanthine + NAD+ + H2O <=> Urate + NADH + H+ (R02103, EC 1.17.1.4). Catalysed by xanthine dehydrogenase YagR molybdenum-binding subunit: MHEL_55380; xanthine dehydrogenase YagS FAD-binding subunit: MHEL_55360; xanthine dehydrogenase YagT iron-sulfur-binding subunit: MHEL_55370.

[Reaction sequence 6]
1) IMP => N6-(1,2-Dicarboxyethyl)-AMP. GTP + IMP + L-Aspartate <=> GDP + Orthophosphate + N6-(1,2-Dicarboxyethyl)-AMP (R01135, EC 6.3.4.4). Catalysed by adenylosuccinate synthase: purA (MHEL_16340).
2) N6-(1,2-Dicarboxyethyl)-AMP => AMP. N6-(1,2-Dicarboxyethyl)-AMP <=> Fumarate + AMP (R01083, EC 4.3.2.2). Catalysed by adenylosuccinate lyase: purB (MHEL_29060).
3) AMP <=> ADP. ATP + AMP <=> 2 ADP (R00127, EC 2.7.4.3). Catalysed by adenylate kinase: adk (MHEL_11430).
4) ADP <=> ATP. ATP + NDP <=> ADP + Nucleoside triphosphate (R00331, EC 2.7.4.6). Catalysed by nucleoside-diphosphate kinase: ndk.

[Reaction sequence 7 (genes listed for only part of it)]
1) GMP => Guanosine. GMP + H2O <=> Guanosine + Orthophosphate (R01227, EC 3.1.3.5). Catalysed by 5'-nucleotidase: MHEL_43330.
2) Guanosine <=> Guanine. Guanosine + Orthophosphate <=> Guanine + alpha-D-Ribose 1-phosphate (R02147, EC 2.4.2.1). Catalysed by purine-nucleoside phosphorylase: punA; purine-nucleoside/S-methyl-5'-thioadenosine phosphorylase / adenosine deaminase: MHEL_58340.
3) Guanine => Xanthine. Reaction R01676. No gene is listed for this step.
4) Xanthine => Urate. Reaction R02103 (MHEL_55380, MHEL_55360, MHEL_55370), as in step 7 of reaction sequence 5.

[Further reactions]
- Adenine <=> AMP. AMP + Diphosphate <=> Adenine + 5-Phospho-alpha-D-ribose 1-diphosphate (R00190, EC 2.4.2.7). Catalysed by adenine phosphoribosyltransferase: apt (MHEL_46830).
- Hypoxanthine => IMP. IMP + Diphosphate <=> Hypoxanthine + 5-Phospho-alpha-D-ribose 1-diphosphate (R01132, EC 2.4.2.8). Catalysed by hypoxanthine phosphoribosyltransferase: hpt (MHEL_27100).
- GMP => IMP. IMP + Ammonia + NADP+ <=> GMP + NADPH + H+ (R01134, EC 1.7.1.7). Catalysed by GMP reductase: guaB1 (MHEL_53360).
- dGTP => Deoxyguanosine. dGTP + H2O <=> Deoxyguanosine + Triphosphate (R01856, EC 3.1.5.1). Catalysed by dGTPase: dgt (MHEL_00860).
- dGMP => Deoxyguanosine. dGMP + H2O <=> Deoxyguanosine + Orthophosphate (R01968, EC 3.1.3.5). Catalysed by 5'-nucleotidase: MHEL_43330.
- Deoxyguanosine <=> Guanine. Deoxyguanosine + Orthophosphate <=> Guanine + 2-Deoxy-D-ribose 1-phosphate (R01969, EC 2.4.2.1). Catalysed by purine-nucleoside phosphorylase: punA.
- Guanine => GMP. GMP + Diphosphate <=> Guanine + 5-Phospho-alpha-D-ribose 1-diphosphate (R01229, EC 2.4.2.8). Catalysed by hypoxanthine phosphoribosyltransferase: hpt.
- dGMP <=> dGDP. ATP + dGMP <=> ADP + dGDP (R02090, EC 2.7.4.8). Catalysed by guanylate kinase: gmk.
- Cytosine => Uracil. Cytosine + H2O <=> Uracil + Ammonia (R00974, EC 3.5.4.1). Catalysed by cytosine/creatinine deaminase: MHEL_02880.
- Uracil => UMP. UMP + Diphosphate <=> Uracil + 5-Phospho-alpha-D-ribose 1-diphosphate (R00966, EC 2.4.2.9). Catalysed by uracil phosphoribosyltransferase: upp_1 (MHEL_20460), upp_2 (MHEL_35490); pyrimidine operon attenuation protein / uracil phosphoribosyltransferase: pyrR (MHEL_47810).
- UMP => Uridine. UMP + H2O <=> Uridine + Orthophosphate (R00963, EC 3.1.3.5). Catalysed by 5'-nucleotidase: MHEL_43330.
- CMP => Cytidine. CMP + H2O <=> Cytidine + Orthophosphate (R00511, EC 3.1.3.5). Catalysed by 5'-nucleotidase: MHEL_43330.
- CMP <=> CDP. ATP + CMP <=> ADP + CDP (R00512, EC 2.7.4.25). Catalysed by CMP/dCMP kinase: cmk (MHEL_54900).
- Cytidine => Uridine. Cytidine + H2O <=> Uridine + Ammonia (R01878, EC 3.5.4.5). Catalysed by cytidine deaminase: cdd (MHEL_35390).
- dUMP => dUDP. ATP + dUMP <=> ADP + dUDP (R02098, EC 2.7.4.9). Catalysed by dTMP kinase: tmk.
- dUMP => Deoxyuridine. dUMP + H2O <=> Deoxyuridine + Orthophosphate (R02102, EC 3.1.3.5). Catalysed by 5'-nucleotidase: MHEL_43330.
- dCMP => Deoxycytidine. dCMP + H2O <=> Deoxycytidine + Orthophosphate (R01664, EC 3.1.3.5). Catalysed by 5'-nucleotidase: MHEL_43330.
- dCMP <=> dCDP. ATP + dCMP <=> ADP + dCDP (R01665, EC 2.7.4.25). Catalysed by CMP/dCMP kinase: cmk.
- Deoxycytidine => Deoxyuridine. Deoxycytidine + H2O <=> Deoxyuridine + Ammonia (R02485, EC 3.5.4.5). Catalysed by cytidine deaminase: cdd.
- dCTP => dUTP. dCTP + H2O <=> dUTP + Ammonia (R02325, EC 3.5.4.13). Catalysed by dCTP deaminase: dcd (MHEL_17270).
- dTMP => Thymidine. dTMP + H2O <=> Thymidine + Orthophosphate (R01569, EC 3.1.3.5). Catalysed by 5'-nucleotidase: MHEL_43330.
- Thymidine <=> Thymine. Thymidine + Orthophosphate <=> Thymine + 2-Deoxy-D-ribose 1-phosphate (R01570, EC 2.4.2.4). Catalysed by thymidine phosphorylase: deoA (MHEL_35400).
- dTTP => dTMP. dTTP + H2O <=> dTMP + Diphosphate (R11323, EC 3.6.1.9, 3.6.1.-). Catalysed by nucleoside triphosphate diphosphatase: mazG (MHEL_33470); nucleoside triphosphate pyrophosphatase: MHEL_35900.
- Inosine => Hypoxanthine. Inosine + H2O <=> Hypoxanthine + D-Ribose (R01770, EC 3.2.2.1). Catalysed by purine nucleosidase: MHEL_34730.
- Adenosine <=> AMP. ATP + Adenosine <=> ADP + AMP (R00185, EC 2.7.1.20). Catalysed by adenosine kinase: MHEL_58870.
- Adenosine => Adenine. Adenosine + H2O <=> Adenine + D-Ribose (R01245, EC 3.2.2.1). Catalysed by purine nucleosidase: MHEL_34730.
- Adenosine <=> Adenine. Adenosine + Orthophosphate <=> Adenine + alpha-D-Ribose 1-phosphate (R01561, EC 2.4.2.1). Catalysed by purine-nucleoside phosphorylase: punA; purine-nucleoside/S-methyl-5'-thioadenosine phosphorylase / adenosine deaminase: MHEL_58340.
- Xanthine => Xanthosine 5'-phosphate. Xanthosine 5'-phosphate + Diphosphate <=> Xanthine + 5-Phospho-alpha-D-ribose 1-diphosphate (R02142, EC 2.4.2.8). Catalysed by hypoxanthine phosphoribosyltransferase: hpt.
- Xanthosine 5'-phosphate => Xanthosine. Xanthosine 5'-phosphate + H2O <=> Xanthosine + Orthophosphate (R02719, EC 3.1.3.5). Catalysed by 5'-nucleotidase: MHEL_43330.
- Xanthosine => Xanthine. Xanthosine + H2O <=> Xanthine + D-Ribose (R02143, EC 3.2.2.1). Catalysed by purine nucleosidase: MHEL_34730.
- Xanthosine <=> Xanthine. Xanthosine + Orthophosphate <=> Xanthine + alpha-D-Ribose 1-phosphate (R02297, EC 2.4.2.1). Catalysed by purine-nucleoside phosphorylase: punA.
- ATP => AMP. ATP + H2O <=> AMP + Diphosphate (R00087, EC 3.6.1.9). Catalysed by nucleoside triphosphate diphosphatase: mazG.
- GTP => GMP. GTP + H2O <=> GMP + Diphosphate (R00426, EC 3.6.1.9). Catalysed by nucleoside triphosphate diphosphatase: mazG.
- UTP => UMP. UTP + H2O <=> UMP + Diphosphate (R00662, EC 3.6.1.9, 3.6.1.-). Catalysed by nucleoside triphosphate diphosphatase: mazG; nucleoside triphosphate pyrophosphatase: MHEL_35900.
- CTP => CMP. CTP + H2O <=> CMP + Diphosphate (R00515, EC 3.6.1.9, 3.6.1.-). Catalysed by nucleoside triphosphate diphosphatase: mazG; nucleoside triphosphate pyrophosphatase: MHEL_35900.
- Guanosine => Guanine. Guanosine + H2O <=> Guanine + D-Ribose (R01677, EC 3.2.2.1). Catalysed by purine nucleosidase: MHEL_34730.
- XTP => Xanthosine 5'-phosphate. XTP + H2O <=> Xanthosine 5'-phosphate + Diphosphate (R02720, EC 3.6.1.66). Catalysed by XTP/dITP diphosphohydrolase: rdgB (MHEL_06070).
- dIDP <=> dITP. ATP + dIDP <=> ADP + dITP (R03530, EC 2.7.4.6). Catalysed by nucleoside-diphosphate kinase: ndk.
- dITP => 2'-Deoxyinosine 5'-phosphate. dITP + H2O <=> 2'-Deoxyinosine 5'-phosphate + Diphosphate (R03531, EC 3.6.1.66). Catalysed by XTP/dITP diphosphohydrolase: rdgB.
- 2'-Deoxyinosine 5'-phosphate => Deoxyinosine. 2'-Deoxyinosine 5'-phosphate + H2O <=> Deoxyinosine + Orthophosphate (R12958, EC 3.1.3.5). Catalysed by 5'-nucleotidase: MHEL_43330.
- Deoxyinosine <=> Hypoxanthine. Deoxyinosine + Orthophosphate <=> Hypoxanthine + 2-Deoxy-D-ribose 1-phosphate (R02748, EC 2.4.2.1). Catalysed by purine-nucleoside phosphorylase: punA.
- IDP <=> ITP. ATP + IDP <=> ADP + ITP (R00722, EC 2.7.4.6). Catalysed by nucleoside-diphosphate kinase: ndk.
- dAMP <=> dADP. ATP + dAMP <=> ADP + dADP (R01547, EC 2.7.4.3). Catalysed by adenylate kinase: adk.
- dAMP => Deoxyadenosine. dAMP + H2O <=> Deoxyadenosine + Orthophosphate (R02088, EC 3.1.3.5). Catalysed by 5'-nucleotidase: MHEL_43330.
- Deoxyadenosine => Deoxyinosine. Deoxyadenosine + H2O <=> Deoxyinosine + Ammonia (R02556, EC 3.5.4.4). Catalysed by adenosine deaminase: add.
- Deoxyadenosine <=> Adenine. Deoxyadenosine + Orthophosphate <=> Adenine + 2-Deoxy-D-ribose 1-phosphate (R02557, EC 2.4.2.1). Catalysed by purine-nucleoside phosphorylase: punA.

Name of this pathway: Nucleotide metabolism - Mycolicibacterium helvum
KEGG pathway mhev01232
Class: Pathway map

[Modules complete in this genome]
- Adenine ribonucleotide biosynthesis, IMP => ADP,ATP (M00049)
- Guanine ribonucleotide biosynthesis, IMP => GDP,GTP (M00050)
- Pyrimidine ribonucleotide biosynthesis, UMP => UDP/UTP,CDP/CTP (M00052)
- Deoxyribonucleotide biosynthesis, ADP/GDP/CDP/UDP => dATP/dGTP/dCTP/dUTP (M00053)
- Pyrimidine deoxyribonucleotide biosynthesis, UDP => dTTP (M00938)
- Adenine ribonucleotide degradation, AMP => Urate (M00958)
